ZS_bin_11_pep (JianfengLiu1/Biohydrogen_GEMs_iMeta): Transport
Organism: an organism or community that the file does not name
62 reactions and 42 genes.
The model file names no subsystems; reactions are grouped by the subsystem or pathway that their identifiers have in BiGG, VMH, KEGG or MetaCyc, so a group may be only a fragment of its pathway.

- N-Acetyl-D-glucosamine [extracellular space] + Phosphoenolpyruvate [cytosol] => N-Acetyl-D-glucosamine 6-phosphate [cytosol] + Pyruvate [cytosol]. N-Acetyl-D-glucosamine transport via PEP:Pyr PTS, no gene assigned.
- D-Galactose [extracellular space] + Phosphoenolpyruvate [cytosol] <=> D-Galactose 6-phosphate [cytosol] + Pyruvate [cytosol]. Galactose transport via PTS, no gene assigned.
- L-Alanine [extracellular space] + ATP [cytosol] + H2O [cytosol] => ADP [cytosol] + L-Alanine [cytosol] + H+ [cytosol] + Phosphate [cytosol]. L-alanine transport via ABC system, encoded by ZS_bin_11_GM000166 and ZS_bin_11_GM000167 and ZS_bin_11_GM000915 and ZS_bin_11_GM000916.
- ATP [cytosol] + Calcium [cytosol] + H2O [cytosol] => ADP [cytosol] + Calcium [extracellular space] + H+ [cytosol] + Phosphate [cytosol]. Calcium efflux  via ABC system (EC 3.6.3.8), encoded by ZS_bin_11_GM001054.
- ATP [cytosol] + Cadmium [cytosol] + H2O [cytosol] => ADP [cytosol] + Cadmium [extracellular space] + H+ [cytosol] + Phosphate [cytosol]. Cadmium transport out via ABC system (EC 3.6.3.3, 3.6.3.46), encoded by ZS_bin_11_GM000466.
- Cadmium [cytosol] + H+ [extracellular space] + Potassium [extracellular space] => Cadmium [extracellular space] + H+ [cytosol] + Potassium [cytosol]. Cadminum transport out via antiport, encoded by ZS_bin_11_GM001259.
- ATP [cytosol] + Cellobiose [extracellular space] + H2O [cytosol] => ADP [cytosol] + Cellobiose [cytosol] + H+ [cytosol] + Phosphate [cytosol]. Cellobiose transport via ATP transporter, encoded by (ZS_bin_11_GM000710 and ZS_bin_11_GM000712) or (ZS_bin_11_GM000711 and ZS_bin_11_GM000712).
- ATP [cytosol] + Choline [extracellular space] + H2O [cytosol] => ADP [cytosol] + Choline [cytosol] + H+ [cytosol] + Phosphate [cytosol]. Choline transport via ABC system, encoded by ZS_bin_11_GM000830 or (ZS_bin_11_GM000830 and ZS_bin_11_GM000831).
- CMP [extracellular space] + H+ [extracellular space] => CMP [cytosol] + H+ [cytosol]. CMP transport inout via proton symport, no gene assigned.
- CoA [extracellular space] <=> CoA [cytosol]. COAt, no gene assigned.
- Chloride [extracellular space] <=> Chloride [cytosol]. Major Facilitator(MFS) TCDB:2.A.1.14.6, no gene assigned.
- Ala L asp L [extracellular space] + ATP [cytosol] + H2O [cytosol] => ADP [cytosol] + Ala L asp L [cytosol] + H+ [cytosol] + Phosphate [cytosol]. Dipeptide transport via ABC system  ala asp, encoded by ZS_bin_11_GM000712 and ZS_bin_11_GM000713.
- ATP [cytosol] + Gly glu L [extracellular space] + H2O [cytosol] => ADP [cytosol] + Gly glu L [cytosol] + H+ [cytosol] + Phosphate [cytosol]. Dipeptide transport via ABC system  gly glu, encoded by ZS_bin_11_GM000712 and ZS_bin_11_GM000713.
- ATP [cytosol] + H2O [cytosol] + Met L ala L C8H16N2O3S [extracellular space] => ADP [cytosol] + H+ [cytosol] + Met L ala L C8H16N2O3S [cytosol] + Phosphate [cytosol]. Dipeptide transport via ABC system  met ala, encoded by ZS_bin_11_GM000712 and ZS_bin_11_GM000713.
- ATP [cytosol] + Gly asp L [extracellular space] + H2O [cytosol] => ADP [cytosol] + Gly asp L [cytosol] + H+ [cytosol] + Phosphate [cytosol]. Dipeptide transport via ABC system  gly asp, encoded by ZS_bin_11_GM000712 and ZS_bin_11_GM000713.
- ATP [cytosol] + Gly pro L C7H12N2O3 [extracellular space] + H2O [cytosol] => ADP [cytosol] + Gly pro L C7H12N2O3 [cytosol] + H+ [cytosol] + Phosphate [cytosol]. Dipeptide transport via ABC system  gly pro L, encoded by ZS_bin_11_GM000712 and ZS_bin_11_GM000713.
- ATP [cytosol] + Cys Gly [extracellular space] + H2O [cytosol] => ADP [cytosol] + Cys Gly [cytosol] + H+ [cytosol] + Phosphate [cytosol]. Dipeptide transport via ABC system  cgly, encoded by ZS_bin_11_GM000712 and ZS_bin_11_GM000713.
- Ala L glu L [extracellular space] + ATP [cytosol] + H2O [cytosol] => ADP [cytosol] + Ala L glu L [cytosol] + H+ [cytosol] + Phosphate [cytosol]. Dipeptide transport via ABC system  ala glu, encoded by ZS_bin_11_GM000712 and ZS_bin_11_GM000713.
- ATP [cytosol] + Gly asn L [extracellular space] + H2O [cytosol] => ADP [cytosol] + Gly asn L [cytosol] + H+ [cytosol] + Phosphate [cytosol]. Dipeptide transport via ABC system  gly asn, encoded by ZS_bin_11_GM000712 and ZS_bin_11_GM000713.
- ATP [cytosol] + Fe2+ [extracellular space] + H2O [cytosol] => ADP [cytosol] + Fe2+ [cytosol] + H+ [cytosol] + Phosphate [cytosol]. Iron (II) transport via ABC system, encoded by ZS_bin_11_GM001141.
- Glycerol 3-phosphate [extracellular space] + H+ [extracellular space] => Glycerol 3-phosphate [cytosol] + H+ [cytosol]. Glycerol 3 phosphate transport in via proton symport, encoded by ZS_bin_11_GM001275.
- ATP [cytosol] + Glycine betaine [extracellular space] + H2O [cytosol] => ADP [cytosol] + Glycine betaine [cytosol] + H+ [cytosol] + Phosphate [cytosol]. Glycine betaine transport via ABC system, encoded by ZS_bin_11_GM000830 or (ZS_bin_11_GM000830 and ZS_bin_11_GM000831).
- ATP [cytosol] + Glycine-glycine-glutamine tripeptide [extracellular space] + H2O [cytosol] => ADP [cytosol] + Glycine-glycine-glutamine tripeptide [cytosol] + H+ [cytosol] + Phosphate [cytosol]. Tripeptide transport, no gene assigned.
- GMP [extracellular space] + H+ [extracellular space] => GMP [cytosol] + H+ [cytosol]. GMP transport inout via proton symport, no gene assigned.
- H+ [extracellular space] + L-Histidine [extracellular space] => H+ [cytosol] + L-Histidine [cytosol]. L histidine reversible transport via proton symport, encoded by ZS_bin_11_GM000629.
- ATP [cytosol] + H2O [cytosol] + L-Isoleucine [extracellular space] => ADP [cytosol] + H+ [cytosol] + L-Isoleucine [cytosol] + Phosphate [cytosol]. L-isoleucine transport via ABC system, encoded by ZS_bin_11_GM000166 and ZS_bin_11_GM000167 and ZS_bin_11_GM000915 and ZS_bin_11_GM000916.
- H+ [extracellular space] + L-Isoleucine [extracellular space] => H+ [cytosol] + L-Isoleucine [cytosol]. L isoleucine reversible transport via proton symport, encoded by ZS_bin_11_GM000138.
- ATP [cytosol] + H2O [cytosol] + L-Leucine [extracellular space] => ADP [cytosol] + H+ [cytosol] + L-Leucine [cytosol] + Phosphate [cytosol]. L-leucine transport via ABC system, encoded by ZS_bin_11_GM000166 and ZS_bin_11_GM000167 and ZS_bin_11_GM000915 and ZS_bin_11_GM000916.
- H+ [extracellular space] + L-Leucine [extracellular space] => H+ [cytosol] + L-Leucine [cytosol]. L leucine reversible transport via proton symport, encoded by ZS_bin_11_GM000138.
- H+ [extracellular space] + Lipoate [extracellular space] => H+ [cytosol] + Lipoate [cytosol]. Lipoate transport via proton symport, encoded by ZS_bin_11_GM000483.
- 2 H+ [extracellular space] + L-Lactate [cytosol] + L-Malate [extracellular space] + Sodium [cytosol] => 2 H+ [cytosol] + L-Lactate [extracellular space] + L-Malate [cytosol] + Sodium [extracellular space]. Malate HNa lactate antiporter, encoded by ZS_bin_11_GM000909.
- ATP [cytosol] + H2O [cytosol] + D-Methionine [extracellular space] => ADP [cytosol] + H+ [cytosol] + D-Methionine [cytosol] + Phosphate [cytosol]. D-methionine transport via ABC system, encoded by ZS_bin_11_GM000559 or ZS_bin_11_GM001313.
- ATP [cytosol] + H2O [cytosol] + L Methionine S oxide [extracellular space] => ADP [cytosol] + H+ [cytosol] + L Methionine S oxide [cytosol] + Phosphate [cytosol]. L methionine S oxide transport via ABC system, encoded by ZS_bin_11_GM001313.
- ATP [cytosol] + H2O [cytosol] + L-Methionine [extracellular space] => ADP [cytosol] + H+ [cytosol] + L-Methionine [cytosol] + Phosphate [cytosol]. L-methionine transport via ABC system, encoded by ZS_bin_11_GM001313.
- Magnesium [cytosol] <=> Magnesium [extracellular space]. Magnesium transport in/out via permease (no H+), encoded by ZS_bin_11_GM000035 or ZS_bin_11_GM000584 or ZS_bin_11_GM000840 or ZS_bin_11_GM001328.
- ATP [cytosol] + H2O [cytosol] + Molybdate [extracellular space] => ADP [cytosol] + H+ [cytosol] + Molybdate [cytosol] + Phosphate [cytosol]. Molybdate transport via ABC system (EC 3.6.3.29), encoded by ZS_bin_11_GM000557 or ZS_bin_11_GM000835 or (ZS_bin_11_GM000833 and ZS_bin_11_GM000834 and ZS_bin_11_GM000835).
- Propanoyl phosphate [extracellular space] <=> Propanoyl phosphate [cytosol]. Propanoyl phosphate transport (transport mechanism unknown - evidence from biolog data), no gene assigned.
- ATP [cytosol] + H2O [cytosol] + L-Proline [extracellular space] => ADP [cytosol] + H+ [cytosol] + Phosphate [cytosol] + L-Proline [cytosol]. L-proline transport via ABC system, encoded by ZS_bin_11_GM000830 and ZS_bin_11_GM000831.
- H+ [extracellular space] + Riboflavin C17H20N4O6 [extracellular space] => H+ [cytosol] + Riboflavin C17H20N4O6 [cytosol]. Riboflavin transport in via proton symport, no gene assigned.
- H+ [extracellular space] + Sulfate [extracellular space] => H+ [cytosol] + Sulfate [cytosol]. Sulfate transport in via proton symport, encoded by ZS_bin_11_GM001253.
- ATP [cytosol] + H2O [cytosol] + Sulfate [extracellular space] => ADP [cytosol] + H+ [cytosol] + Phosphate [cytosol] + Sulfate [cytosol]. Sulfate transport via ABC system (EC 3.6.3.25), encoded by ZS_bin_11_GM000835.
- ATP [cytosol] + H2O [cytosol] + Taurine [extracellular space] => ADP [cytosol] + H+ [cytosol] + Phosphate [cytosol] + Taurine [cytosol]. Taurine transport via ABC system (EC 3.6.3.36), encoded by ZS_bin_11_GM000796 and ZS_bin_11_GM000797.
- H+ [extracellular space] + L-Tryptophan [extracellular space] => H+ [cytosol] + L-Tryptophan [cytosol]. L tryptophan reversible transport via proton symport, no gene assigned.
- ATP [cytosol] + H2O [cytosol] + L-Valine [extracellular space] => ADP [cytosol] + H+ [cytosol] + Phosphate [cytosol] + L-Valine [cytosol]. L-valine transport via ABC system, encoded by ZS_bin_11_GM000166 and ZS_bin_11_GM000167 and ZS_bin_11_GM000915 and ZS_bin_11_GM000916.
- H+ [extracellular space] + L-Valine [extracellular space] => H+ [cytosol] + L-Valine [cytosol]. L valine reversible transport via proton symport, encoded by ZS_bin_11_GM000138.
- Folate [extracellular space] => Folate [cytosol]. Facilitated diffusion, no gene assigned.
- Acetate [extracellular space] + H+ [cytosol] <=> Acetate [cytosol] + H+ [extracellular space]. Acetate reversible transport via proton symport, no gene assigned.
- Diphosphate [extracellular space] + H+ [extracellular space] => Diphosphate [cytosol] + H+ [cytosol]. ADD_xyl, no gene assigned.
- Iron (Fe3+) [extracellular space] <=> Iron (Fe3+) [cytosol]. FEexchange, no gene assigned.
- Phosphate [extracellular space] <=> Phosphate [cytosol]. PIexchange, no gene assigned.
- R Acetoin [extracellular space] + ATP [cytosol] + H2O [cytosol] => R Acetoin [cytosol] + ADP [cytosol] + H+ [cytosol] + Phosphate [cytosol]. Acetoin transport via ABC system, encoded by ZS_bin_11_GM000266 or ZS_bin_11_GM001226.
- R Acetoin [cytosol] + ATP [cytosol] + H2O [cytosol] => R Acetoin [extracellular space] + ADP [cytosol] + H+ [cytosol] + Phosphate [cytosol]. Acetoin efflux  via ABC system, encoded by ZS_bin_11_GM001226.
- Co2+ [cytosol] <=> Co2+ [extracellular space]. Cobalt (Co+2) transport via diffusion (extracellular to cytoplasm), encoded by ZS_bin_11_GM000035.
- ATP [cytosol] + Co2+ [extracellular space] + H2O [cytosol] => ADP [cytosol] + Co2+ [cytosol] + H+ [cytosol] + Phosphate [cytosol]. Cobalt transport via ABC system, encoded by ZS_bin_11_GM000710 or (ZS_bin_11_GM001200 and ZS_bin_11_GM001201 and ZS_bin_11_GM001202).
- ATP [cytosol] + Copper [extracellular space] + H2O [cytosol] => ADP [cytosol] + Copper [cytosol] + H+ [cytosol] + Phosphate [cytosol]. Copper transport via ABC system (EC 3.6.3.4), encoded by ZS_bin_11_GM000219.
- ATP [cytosol] + Copper [cytosol] + H2O [cytosol] => ADP [cytosol] + Copper [extracellular space] + H+ [cytosol] + Phosphate [cytosol]. Copper export via ATPase (EC 3.6.3.4), encoded by ZS_bin_11_GM000192 or ZS_bin_11_GM000466.
- ATP [cytosol] + H2O [cytosol] + Manganese [extracellular space] => ADP [cytosol] + H+ [cytosol] + Manganese [cytosol] + Phosphate [cytosol]. Manganese transport via ABC system (EC 3.6.3.35), encoded by ZS_bin_11_GM000502.
- 2 H+ [extracellular space] + Manganese [cytosol] => 2 H+ [cytosol] + Manganese [extracellular space]. Mn2t, no gene assigned.
- ATP [cytosol] + H2O [cytosol] + D-Ribose [extracellular space] => ADP [cytosol] + H+ [cytosol] + Phosphate [cytosol] + D-Ribose [cytosol]. D-ribose transport via ABC system (EC 3.6.3.17), encoded by ZS_bin_11_GM000631 or (ZS_bin_11_GM000630 and ZS_bin_11_GM000631).
- ATP [cytosol] + H2O [cytosol] + D-Ribose [cytosol] => ADP [cytosol] + H+ [cytosol] + Phosphate [cytosol] + D-Ribose [extracellular space]. D ribose transport out via ABC system, encoded by ZS_bin_11_GM000630 and ZS_bin_11_GM000631.
- H+ [extracellular space] + Potassium [extracellular space] + Zinc [cytosol] => H+ [cytosol] + Potassium [cytosol] + Zinc [extracellular space]. Zinc transport out via antiport, encoded by ZS_bin_11_GM001259.
- ATP [cytosol] + H2O [cytosol] + Zinc [extracellular space] => ADP [cytosol] + H+ [cytosol] + Phosphate [cytosol] + Zinc [cytosol]. Zinc transport via ABC system (EC 3.6.3.5), encoded by ZS_bin_11_GM000710.

Genes: ZS_bin_11_GM000266, ZS_bin_11_GM001226, ZS_bin_11_GM000166, ZS_bin_11_GM000167, ZS_bin_11_GM000915, ZS_bin_11_GM000916, ZS_bin_11_GM001054, ZS_bin_11_GM000466, ZS_bin_11_GM001259, ZS_bin_11_GM000710, ZS_bin_11_GM000712, ZS_bin_11_GM000711, ZS_bin_11_GM000830, ZS_bin_11_GM000831, ZS_bin_11_GM000035, ZS_bin_11_GM001200, ZS_bin_11_GM001201, ZS_bin_11_GM001202, ZS_bin_11_GM000219, ZS_bin_11_GM000192, ZS_bin_11_GM000713, ZS_bin_11_GM001141, ZS_bin_11_GM001275, ZS_bin_11_GM000629, ZS_bin_11_GM000138, ZS_bin_11_GM000483, ZS_bin_11_GM000909, ZS_bin_11_GM000559, ZS_bin_11_GM001313, ZS_bin_11_GM000584, ZS_bin_11_GM000840, ZS_bin_11_GM001328, ZS_bin_11_GM000502, ZS_bin_11_GM000557, ZS_bin_11_GM000835, ZS_bin_11_GM000833, ZS_bin_11_GM000834, ZS_bin_11_GM000631, ZS_bin_11_GM000630, ZS_bin_11_GM001253, ZS_bin_11_GM000796, ZS_bin_11_GM000797